Terpenoid backbone biosynthesis in Legionella longbeachae NSW150
Subsystem of KBase model GCF_000091785.1, a genome-scale metabolic model of Legionella longbeachae NSW150. It holds 9 reactions and 7 genes.
The model file names no subsystems; reactions are grouped by the subsystem or pathway that their identifiers have in BiGG, VMH, KEGG or MetaCyc, so a group may be only a fragment of its pathway.

reaction | equation | compartment | EC | gene rule | PMID
rxn01501_c0: (R)-Mevalonate:NADP+ oxidoreductase (CoA acylating) | 2 NADPH + 2 H+ + HMG-CoA -> 2 NADP + CoA + Mevalonic acid | cytosol | 1.1.1.34 | - | -
rxn01607_c0: ATP:(R)-mevalonate 5-phosphotransferase | ATP + Mevalonic acid <-> ADP + H+ + 5-phosphomevalonate | cytosol | 2.7.1.36 | LLO_RS10615 | -
rxn02322_c0: ATP:(R)-5-phosphomevalonate phosphotransferase | ATP + H+ + 5-phosphomevalonate -> ADP + 5-diphosphomevalonate | cytosol | 2.7.4.2 | - | -
rxn00829_c0: ATP:(R)-5-diphosphomevalonate carboxy-lyase (adding ATP; isopentenyl-diphosphate-forming) | ATP + 5-diphosphomevalonate -> ADP + Phosphate + CO2 + Isopentenyldiphosphate | cytosol | 4.1.1.33 | LLO_RS10620 | -
rxn01486_c0: trans,trans-Farnesyl-diphosphate:isopentenyl-diphosphate farnesyltranstransferase | Isopentenyldiphosphate + Farnesyldiphosphate -> PPi + H+ + Geranylgeranyl diphosphate | cytosol | 2.5.1.29 | LLO_RS13530 and LLO_RS16895 | -
rxn00830_c0: Isopentenyl-diphosphate delta3-delta2-isomerase | Isopentenyldiphosphate <-> DMAPP | cytosol | 5.3.3.2 | fni | -
rxn01213_c0: Dimethylallyl-diphosphate:isopentenyl-diphosphate | Isopentenyldiphosphate + DMAPP -> PPi + H+ + Geranyldiphosphate | cytosol | 2.5.1.1 | LLO_RS13530 and LLO_RS16895 and LLO_RS02935 | -
rxn01466_c0: Geranyl-diphosphate:isopentenyl-diphosphate geranyltrans-transferase | Isopentenyldiphosphate + Geranyldiphosphate -> PPi + H+ + Farnesyldiphosphate | cytosol | 2.5.1.10 | LLO_RS13530 and LLO_RS16895 and LLO_RS02935 | -
rxn09345_c0: Undecaprenyl diphosphate synthase | 8 Isopentenyldiphosphate + Farnesyldiphosphate <-> 8 PPi + 8 H+ + Bactoprenyl diphosphate | cytosol | 2.5.1.31 | LLO_RS13650 | -

Genes: LLO_RS13530, LLO_RS16895, fni, LLO_RS10620, LLO_RS10615, LLO_RS02935, LLO_RS13650